One subsystem of ecMouseGEM (ecModels, model), a genome-scale metabolic model of an organism that the file does not name: 1507 reactions and 71 genes (part 8 of 9).

- 3,6,9,12-Octadecatetraenoyl Coenzyme A [mitochondria] + 5.144e-07 prot_P42125 [cytosol] -> 2,6,9,12-Octadecatetraenoyl Coenzyme A [mitochondria]. Isomerization of (C18:4), Mitochondrial (No1), encoded by Eci1.
- CoA [mitochondria] + H2O [mitochondria] + NAD+ [mitochondria] + 2,6,9,12-Octadecatetraenoyl Coenzyme A [mitochondria] + 1.8769e-05 prot_Q8BMS1 [cytosol] + 1.8769e-05 prot_Q99JY0 [cytosol] -> acetyl-CoA [mitochondria] + H+ [mitochondria] + NADH [mitochondria] + 4,7,10-Hexadecatrienoyl Coenzyme A [mitochondria]. Fatty Acid Beta Oxidation (C18:4->C16:3), Mitochondrial (No1), encoded by Hadha and Hadhb.
- (4Z,7Z,10Z,13Z,16Z,19Z)-docosahexaenoyl-CoA [mitochondria] + FAD [mitochondria] + 6.825e-06 prot_P50544 [cytosol] -> FADH2 [mitochondria] + 2,4,7,10,13,16,19-Docosaheptenoyl Coenzyme A [mitochondria]. Fatty Acid Beta Oxidation (C22:6->C22:7), Mitochondrial (No1), encoded by Acadvl.
- H+ [mitochondria] + NADPH [mitochondria] + 2,4,7,10,13,16,19-Docosaheptenoyl Coenzyme A [mitochondria] + 0.0017361 prot_Q9CQ62 [cytosol] -> NADP+ [mitochondria] + 3,7,10,13,16,19-Docosahexenoyl Coenzyme A [mitochondria]. Fatty Acid Beta Oxidation (C22:7->C22:6), Mitochondrial (No1), encoded by Decr1.
- 3,7,10,13,16,19-Docosahexenoyl Coenzyme A [mitochondria] + 5.144e-07 prot_P42125 [cytosol] -> 2,7,10,13,16,19-Docosahexenoyl Coenzyme A [mitochondria]. Isomerization (C22:6), Mitochondrial (No1), encoded by Eci1.
- CoA [mitochondria] + H2O [mitochondria] + NAD+ [mitochondria] + 2,7,10,13,16,19-Docosahexenoyl Coenzyme A [mitochondria] + 4.9017e-08 prot_P50544 [cytosol] + 4.9017e-08 prot_Q8BMS1 [cytosol] + 4.9017e-08 prot_Q99JY0 [cytosol] -> acetyl-CoA [mitochondria] + H+ [mitochondria] + NADH [mitochondria] + 5,8,11,14,17-Eicosapentenoyl Coenzyme A [mitochondria]. Fatty Acid Beta Oxidation (C22:6->C20:5), Mitochondrial (No1), encoded by Acadvl and Hadha and Hadhb.
- CoA [mitochondria] + FAD [mitochondria] + H2O [mitochondria] + NAD+ [mitochondria] + 5,8,11,14,17-Eicosapentenoyl Coenzyme A [mitochondria] + 4.9017e-08 prot_P50544 [cytosol] + 4.9017e-08 prot_Q8BMS1 [cytosol] + 4.9017e-08 prot_Q99JY0 [cytosol] -> acetyl-CoA [mitochondria] + FADH2 [mitochondria] + H+ [mitochondria] + NADH [mitochondria] + 3,6,9,12,15-Octadecapentenoyl Coenzyme A [mitochondria]. Fatty Acid Beta Oxidation (C20:5->C18:5), Mitochondrial (No1), encoded by Acadvl and Hadha and Hadhb.
- 3,6,9,12,15-Octadecapentenoyl Coenzyme A [mitochondria] + 5.144e-07 prot_P42125 [cytosol] -> 2,6,9,12,15-Octadecapentenoyl Coenzyme A [mitochondria]. Isomerization (C18:5), Mitochondrial (No1), encoded by Eci1.
- CoA [mitochondria] + H2O [mitochondria] + NAD+ [mitochondria] + 2,6,9,12,15-Octadecapentenoyl Coenzyme A [mitochondria] + 4.9017e-08 prot_P50544 [cytosol] + 4.9017e-08 prot_Q8BMS1 [cytosol] + 4.9017e-08 prot_Q99JY0 [cytosol] -> acetyl-CoA [mitochondria] + H+ [mitochondria] + NADH [mitochondria] + 4,7,10,13-Hexadecatetraenoyl Coenzyme A [mitochondria]. Fatty Acid Beta Oxidation (C18:5->C16:4), Mitochondrial (No1), encoded by Acadvl and Hadha and Hadhb.
- H2O + 5,8,11,14,17-Eicosapentenoyl Coenzyme A -> pmet_MA-R11752 in the mitochondria. Hydrolysis of 5, 8, 11, 14, 17-Eicosapentenoylcoa to 5, 8, 11, 14, 17-Eicosapentenoic Acid (arm), encoded by Acot13 or Acot2 or Acot7 or Acot8.
- 6.1728e-07 prot_Q9CQR4 [cytosol] + pmet_MA-R11752 [mitochondria] -> CoA [mitochondria] + H+ [mitochondria] + 5,8,11,14,17-Eicosapentenoic Acid [mitochondria]. Hydrolysis of 5, 8, 11, 14, 17-Eicosapentenoylcoa to 5, 8, 11, 14, 17-Eicosapentenoic Acid (No1), encoded by Acot13.
- 6.1728e-07 prot_Q9QYR9 [cytosol] + pmet_MA-R11752 [mitochondria] -> CoA [mitochondria] + H+ [mitochondria] + 5,8,11,14,17-Eicosapentenoic Acid [mitochondria]. Hydrolysis of 5, 8, 11, 14, 17-Eicosapentenoylcoa to 5, 8, 11, 14, 17-Eicosapentenoic Acid (No2), encoded by Acot2.
- 6.1728e-07 prot_Q91V12 [cytosol] + pmet_MA-R11752 [mitochondria] -> CoA [mitochondria] + H+ [mitochondria] + 5,8,11,14,17-Eicosapentenoic Acid [mitochondria]. Hydrolysis of 5, 8, 11, 14, 17-Eicosapentenoylcoa to 5, 8, 11, 14, 17-Eicosapentenoic Acid (No3), encoded by Acot7.
- 6.1728e-07 prot_P58137 [cytosol] + pmet_MA-R11752 [mitochondria] -> CoA [mitochondria] + H+ [mitochondria] + 5,8,11,14,17-Eicosapentenoic Acid [mitochondria]. Hydrolysis of 5, 8, 11, 14, 17-Eicosapentenoylcoa to 5, 8, 11, 14, 17-Eicosapentenoic Acid (No4), encoded by Acot8.
- (15Z)-tetracosenoyl-CoA + CoA + H2O + NAD+ + O2 -> pmet_MA-R05428 in the peroxisome. Fatty Acid Beta Oxidation (C24:1->C22:1), Peroxisomal (arm), encoded by (Acaa1a and Acox1 and Ehhadh and Hsd17b4) or (Acaa1b and Acox1 and Ehhadh and Hsd17b4).
- 1.5288e-07 prot_Q9R0H0 [cytosol] + 1.5288e-07 prot_Q9DBM2 [cytosol] + 1.5288e-07 prot_P51660 [cytosol] + 1.5288e-07 prot_Q921H8 [cytosol] + pmet_MA-R05428 [peroxisome] -> acetyl-CoA [peroxisome] + H+ [peroxisome] + H2O2 [peroxisome] + NADH [peroxisome] + 13-Docosenoyl Coenzyme A [peroxisome]. Fatty Acid Beta Oxidation (C24:1->C22:1), Peroxisomal (No1), encoded by Acaa1a and Acox1 and Ehhadh and Hsd17b4.
- CoA + H2O + NAD+ + O2 + 13-Docosenoyl Coenzyme A -> pmet_MA-R05377 in the peroxisome. Fatty Acid Beta Oxidation (C22:1->C20:1), Peroxisomal (arm), encoded by (Acaa1a and Acox1 and Ehhadh and Hsd17b4) or (Acaa1b and Acox1 and Ehhadh and Hsd17b4).
- 1.5288e-07 prot_Q9R0H0 [cytosol] + 1.5288e-07 prot_Q9DBM2 [cytosol] + 1.5288e-07 prot_P51660 [cytosol] + 1.5288e-07 prot_Q921H8 [cytosol] + pmet_MA-R05377 [peroxisome] -> acetyl-CoA [peroxisome] + H+ [peroxisome] + H2O2 [peroxisome] + NADH [peroxisome] + 11-Eicosenoyl Coenzyme A [peroxisome]. Fatty Acid Beta Oxidation (C22:1->C20:1), Peroxisomal (No1), encoded by Acaa1a and Acox1 and Ehhadh and Hsd17b4.
- CoA + H2O + NAD+ + O2 + 11-Eicosenoyl Coenzyme A -> pmet_MA-R05372 in the peroxisome. Fatty Acid Beta Xoidation (C20:1->C18:1), Peroxisomal (arm), encoded by (Acaa1a and Acox1 and Ehhadh and Hsd17b4) or (Acaa1b and Acox1 and Ehhadh and Hsd17b4).
- 1.5288e-07 prot_Q9R0H0 [cytosol] + 1.5288e-07 prot_Q9DBM2 [cytosol] + 1.5288e-07 prot_P51660 [cytosol] + 1.5288e-07 prot_Q921H8 [cytosol] + pmet_MA-R05372 [peroxisome] -> acetyl-CoA [peroxisome] + H+ [peroxisome] + H2O2 [peroxisome] + NADH [peroxisome] + 9-Octadecenoyl Coenzyme A [peroxisome]. Fatty Acid Beta Xoidation (C20:1->C18:1), Peroxisomal (No1), encoded by Acaa1a and Acox1 and Ehhadh and Hsd17b4.
- CoA + H2O + NAD+ + O2 + 9-Octadecenoyl Coenzyme A -> pmet_MA-R05350 in the peroxisome. Fatty Acid Beta Xoidation (C18:1->C16:1), Peroxisomal (arm), encoded by (Acaa1a and Acox1 and Ehhadh and Hsd17b4) or (Acaa1b and Acox1 and Ehhadh and Hsd17b4).
- 1.5288e-07 prot_Q9R0H0 [cytosol] + 1.5288e-07 prot_Q9DBM2 [cytosol] + 1.5288e-07 prot_P51660 [cytosol] + 1.5288e-07 prot_Q921H8 [cytosol] + pmet_MA-R05350 [peroxisome] -> acetyl-CoA [peroxisome] + H+ [peroxisome] + H2O2 [peroxisome] + NADH [peroxisome] + 7-Hexadecenoyl Coenzyme A [peroxisome]. Fatty Acid Beta Xoidation (C18:1->C16:1), Peroxisomal (No1), encoded by Acaa1a and Acox1 and Ehhadh and Hsd17b4.
- CoA + H2O + NAD+ + O2 + 7-Hexadecenoyl Coenzyme A -> pmet_MA-R05189 in the peroxisome. Fatty Acid Beta Xoidation (C16:1->C14:1), Peroxisomal (arm), encoded by (Acaa1a and Acox1 and Ehhadh and Hsd17b4) or (Acaa1b and Acox1 and Ehhadh and Hsd17b4).
- 1.5288e-07 prot_Q9R0H0 [cytosol] + 1.5288e-07 prot_Q9DBM2 [cytosol] + 1.5288e-07 prot_P51660 [cytosol] + 1.5288e-07 prot_Q921H8 [cytosol] + pmet_MA-R05189 [peroxisome] -> acetyl-CoA [peroxisome] + H+ [peroxisome] + H2O2 [peroxisome] + NADH [peroxisome] + 5-Tetradecenoyl Coenzyme A [peroxisome]. Fatty Acid Beta Xoidation (C16:1->C14:1), Peroxisomal (No1), encoded by Acaa1a and Acox1 and Ehhadh and Hsd17b4.
- CoA + H2O + NAD+ + O2 + 5-Tetradecenoyl Coenzyme A -> pmet_MA-R05119 in the peroxisome. Fatty Acid Beta Xoidation (C14:1->C12:1), Peroxisomal (arm), encoded by (Acaa1a and Acox1 and Ehhadh and Hsd17b4) or (Acaa1b and Acox1 and Ehhadh and Hsd17b4).
- 1.5288e-07 prot_Q9R0H0 [cytosol] + 1.5288e-07 prot_Q9DBM2 [cytosol] + 1.5288e-07 prot_P51660 [cytosol] + 1.5288e-07 prot_Q921H8 [cytosol] + pmet_MA-R05119 [peroxisome] -> (3Z)-dodecenoyl-CoA [peroxisome] + acetyl-CoA [peroxisome] + H+ [peroxisome] + H2O2 [peroxisome] + NADH [peroxisome]. Fatty Acid Beta Xoidation (C14:1->C12:1), Peroxisomal (No1), encoded by Acaa1a and Acox1 and Ehhadh and Hsd17b4.
- 1.5288e-07 prot_Q9R0H0 [cytosol] + 1.5288e-07 prot_Q9DBM2 [cytosol] + 1.5288e-07 prot_P51660 [cytosol] + 1.5288e-07 prot_Q8VCH0 [cytosol] + pmet_MA-R05119 [peroxisome] -> (3Z)-dodecenoyl-CoA [peroxisome] + acetyl-CoA [peroxisome] + H+ [peroxisome] + H2O2 [peroxisome] + NADH [peroxisome]. Fatty Acid Beta Xoidation (C14:1->C12:1), Peroxisomal (No2), encoded by Acaa1b and Acox1 and Ehhadh and Hsd17b4.
- 1.5288e-07 prot_Q9R0H0 [cytosol] + 1.5288e-07 prot_Q9DBM2 [cytosol] + 1.5288e-07 prot_P51660 [cytosol] + 1.5288e-07 prot_Q8VCH0 [cytosol] + pmet_MA-R05189 [peroxisome] -> acetyl-CoA [peroxisome] + H+ [peroxisome] + H2O2 [peroxisome] + NADH [peroxisome] + 5-Tetradecenoyl Coenzyme A [peroxisome]. Fatty Acid Beta Xoidation (C16:1->C14:1), Peroxisomal (No2), encoded by Acaa1b and Acox1 and Ehhadh and Hsd17b4.
- 1.5288e-07 prot_Q9R0H0 [cytosol] + 1.5288e-07 prot_Q9DBM2 [cytosol] + 1.5288e-07 prot_P51660 [cytosol] + 1.5288e-07 prot_Q8VCH0 [cytosol] + pmet_MA-R05350 [peroxisome] -> acetyl-CoA [peroxisome] + H+ [peroxisome] + H2O2 [peroxisome] + NADH [peroxisome] + 7-Hexadecenoyl Coenzyme A [peroxisome]. Fatty Acid Beta Xoidation (C18:1->C16:1), Peroxisomal (No2), encoded by Acaa1b and Acox1 and Ehhadh and Hsd17b4.
- 1.5288e-07 prot_Q9R0H0 [cytosol] + 1.5288e-07 prot_Q9DBM2 [cytosol] + 1.5288e-07 prot_P51660 [cytosol] + 1.5288e-07 prot_Q8VCH0 [cytosol] + pmet_MA-R05372 [peroxisome] -> acetyl-CoA [peroxisome] + H+ [peroxisome] + H2O2 [peroxisome] + NADH [peroxisome] + 9-Octadecenoyl Coenzyme A [peroxisome]. Fatty Acid Beta Xoidation (C20:1->C18:1), Peroxisomal (No2), encoded by Acaa1b and Acox1 and Ehhadh and Hsd17b4.
- 1.5288e-07 prot_Q9R0H0 [cytosol] + 1.5288e-07 prot_Q9DBM2 [cytosol] + 1.5288e-07 prot_P51660 [cytosol] + 1.5288e-07 prot_Q8VCH0 [cytosol] + pmet_MA-R05377 [peroxisome] -> acetyl-CoA [peroxisome] + H+ [peroxisome] + H2O2 [peroxisome] + NADH [peroxisome] + 11-Eicosenoyl Coenzyme A [peroxisome]. Fatty Acid Beta Oxidation (C22:1->C20:1), Peroxisomal (No2), encoded by Acaa1b and Acox1 and Ehhadh and Hsd17b4.
- 1.5288e-07 prot_Q9R0H0 [cytosol] + 1.5288e-07 prot_Q9DBM2 [cytosol] + 1.5288e-07 prot_P51660 [cytosol] + 1.5288e-07 prot_Q8VCH0 [cytosol] + pmet_MA-R05428 [peroxisome] -> acetyl-CoA [peroxisome] + H+ [peroxisome] + H2O2 [peroxisome] + NADH [peroxisome] + 13-Docosenoyl Coenzyme A [peroxisome]. Fatty Acid Beta Oxidation (C24:1->C22:1), Peroxisomal (No2), encoded by Acaa1b and Acox1 and Ehhadh and Hsd17b4.
- (6Z,9Z)-octadecadienoyl-CoA [mitochondria] + CoA [mitochondria] + FAD [mitochondria] + H2O [mitochondria] + NAD+ [mitochondria] + 4.9017e-08 prot_P50544 [cytosol] + 4.9017e-08 prot_Q8BMS1 [cytosol] + 4.9017e-08 prot_Q99JY0 [cytosol] -> acetyl-CoA [mitochondria] + FADH2 [mitochondria] + H+ [mitochondria] + NADH [mitochondria] + Trans7,10-Hexadecadienoyl Coenzyme A [mitochondria]. Fatty Acid Beta Oxidation Trans (C18:2->C16:2), Mitochondrial (No1), encoded by Acadvl and Hadha and Hadhb.
- FAD [mitochondria] + H2O [mitochondria] + Trans7,10-Hexadecadienoyl Coenzyme A [mitochondria] + 4.9017e-08 prot_P50544 [cytosol] + 4.9017e-08 prot_Q8BMS1 [cytosol] -> FADH2 [mitochondria] + 3-Hydroxy Trans7,10-Hexadecadienoyl Coenzyme A [mitochondria]. Fatty Acid Beta Oxidation (C16:2->C16:2Oh), Mitochondrial (No1), encoded by Acadvl and Hadha.
- CoA [mitochondria] + FAD [mitochondria] + H2O [mitochondria] + NAD+ [mitochondria] + Trans7,10-Hexadecadienoyl Coenzyme A [mitochondria] + 4.9017e-08 prot_P50544 [cytosol] + 4.9017e-08 prot_Q8BMS1 [cytosol] + 4.9017e-08 prot_Q99JY0 [cytosol] -> acetyl-CoA [mitochondria] + FADH2 [mitochondria] + H+ [mitochondria] + NADH [mitochondria] + Trans5,8Tetradecadienoyl Coenzyme A [mitochondria]. Fatty Acid Beta Oxidation Trans (C16:2->C14:2), Mitochondrial (No1), encoded by Acadvl and Hadha and Hadhb.
- FAD [mitochondria] + H2O [mitochondria] + Trans5,8Tetradecadienoyl Coenzyme A [mitochondria] + 4.9017e-08 prot_P50544 [cytosol] + 4.9017e-08 prot_Q8BMS1 [cytosol] -> FADH2 [mitochondria] + 3-Hydroxy Trans5,8Tetradecadienoyl Coenzyme A [mitochondria]. Fatty Acid Beta Oxidation (C14:2->C14:2Oh), Mitochondrial (No1), encoded by Acadvl and Hadha.
- CoA [mitochondria] + FAD [mitochondria] + H2O [mitochondria] + NAD+ [mitochondria] + Trans5,8Tetradecadienoyl Coenzyme A [mitochondria] + 4.9017e-08 prot_P50544 [cytosol] + 4.9017e-08 prot_Q8BMS1 [cytosol] + 4.9017e-08 prot_Q99JY0 [cytosol] -> acetyl-CoA [mitochondria] + FADH2 [mitochondria] + H+ [mitochondria] + NADH [mitochondria] + Trans3,6Dodecadienoyl Coenzyme A [mitochondria]. Fatty Acid Beta Oxidation Trans (C14:2->C12:2), Mitochondrial (No1), encoded by Acadvl and Hadha and Hadhb.
- Trans3,6Dodecadienoyl Coenzyme A [mitochondria] + 5.144e-07 prot_P42125 [cytosol] -> Trans2,6Dodecadienoyl Coenzyme A [mitochondria]. Isomerization Trans (C12:2), Mitochondrial (No1), encoded by Eci1.
- CoA [mitochondria] + H2O [mitochondria] + NAD+ [mitochondria] + Trans2,6Dodecadienoyl Coenzyme A [mitochondria] + 1.5288e-07 prot_Q8BH95 [cytosol] + 1.5288e-07 prot_Q61425 [cytosol] + 1.5288e-07 prot_Q8BWT1 [cytosol] -> acetyl-CoA [mitochondria] + H+ [mitochondria] + NADH [mitochondria] + Trans4Decenoyl Coenzyme A [mitochondria]. Fatty Acid Beta Oxidation Trans (C12:2->C10:1), Mitochondrial (No1), encoded by Acaa2 and Echs1 and Hadh.
- FAD [mitochondria] + Trans4Decenoyl Coenzyme A [mitochondria] + 7.7809e-06 prot_P45952 [cytosol] -> FADH2 [mitochondria] + Cis2Trans4Decadienoyl Coenzyme A [mitochondria]. Fatty Acid Beta Oxidation Trans (C10:1->C10:2), Mitochondrial (No1), encoded by Acadm.
- H+ [mitochondria] + NADPH [mitochondria] + Cis2Trans4Decadienoyl Coenzyme A [mitochondria] + 0.0017361 prot_Q9CQ62 [cytosol] -> NADP+ [mitochondria] + trans-3-decenoyl-CoA [mitochondria]. Fatty Acid Beta Oxidation Trans (C10:2->C10:1), Mitochondrial (No1), encoded by Decr1.
- H2O + Trans7,10-Hexadecadienoyl Coenzyme A -> pmet_MA-R11736 in the mitochondria. Hydrolysis of Trans7, 10-Hexadecadienoylcoa to 7Z, 10Z-Hexadecadienoic Acid (arm), encoded by Acot13 or Acot2 or Acot7 or Acot8.
- pmet_MA-R11736 [mitochondria] + 6.1728e-07 prot_Q9CQR4 [cytosol] -> CoA [mitochondria] + H+ [mitochondria] + 7Z,10Z-Hexadecadienoic Acid [mitochondria]. Hydrolysis of Trans7, 10-Hexadecadienoylcoa to 7Z, 10Z-Hexadecadienoic Acid (No1), encoded by Acot13.
- 6.1728e-07 prot_Q9QYR9 [cytosol] + pmet_MA-R11736 [mitochondria] -> CoA [mitochondria] + H+ [mitochondria] + 7Z,10Z-Hexadecadienoic Acid [mitochondria]. Hydrolysis of Trans7, 10-Hexadecadienoylcoa to 7Z, 10Z-Hexadecadienoic Acid (No2), encoded by Acot2.
- 6.1728e-07 prot_Q91V12 [cytosol] + pmet_MA-R11736 [mitochondria] -> CoA [mitochondria] + H+ [mitochondria] + 7Z,10Z-Hexadecadienoic Acid [mitochondria]. Hydrolysis of Trans7, 10-Hexadecadienoylcoa to 7Z, 10Z-Hexadecadienoic Acid (No3), encoded by Acot7.
- 6.1728e-07 prot_P58137 [cytosol] + pmet_MA-R11736 [mitochondria] -> CoA [mitochondria] + H+ [mitochondria] + 7Z,10Z-Hexadecadienoic Acid [mitochondria]. Hydrolysis of Trans7, 10-Hexadecadienoylcoa to 7Z, 10Z-Hexadecadienoic Acid (No4), encoded by Acot8.
- ATP [cytosol] + cis-vaccenic acid [extracellular] + CoA [cytosol] -> pmet_MA-R06604 [cytosol]. Uptake of Vaccenic Acid (arm), encoded by Slc27a1 or Slc27a2 or Slc27a3 or Slc27a4 or Slc27a5 or Slc27a6.
- 4.6296e-05 prot_Q60714 + pmet_MA-R06604 -> AMP + PPi + 11-Octadecenoyl Coenzyme A in the cytosol. Uptake of Vaccenic Acid (No1), encoded by Slc27a1.
- 4.6296e-05 prot_O35488 + pmet_MA-R06604 -> AMP + PPi + 11-Octadecenoyl Coenzyme A in the cytosol. Uptake of Vaccenic Acid (No2), encoded by Slc27a2.
- 4.6296e-05 prot_O88561 + pmet_MA-R06604 -> AMP + PPi + 11-Octadecenoyl Coenzyme A in the cytosol. Uptake of Vaccenic Acid (No3), encoded by Slc27a3.
- 4.6296e-05 prot_Q91VE0 + pmet_MA-R06604 -> AMP + PPi + 11-Octadecenoyl Coenzyme A in the cytosol. Uptake of Vaccenic Acid (No4), encoded by Slc27a4.
- 4.6296e-05 prot_Q4LDG0 + pmet_MA-R06604 -> AMP + PPi + 11-Octadecenoyl Coenzyme A in the cytosol. Uptake of Vaccenic Acid (No5), encoded by Slc27a5.
- 4.6296e-05 prot_E9Q9W4 + pmet_MA-R06604 -> AMP + PPi + 11-Octadecenoyl Coenzyme A in the cytosol. Uptake of Vaccenic Acid (No6), encoded by Slc27a6.
- H2O + Tetradecenoyl Coenzyme A (N-C14:1) -> pmet_MA-R11294 in the cytosol. Hydrolysis of Fatty Acyl Coenzyme A (14:1) (arm), encoded by Acot1 or Acot2 or Acot3.
- 6.1728e-07 prot_O55137 + pmet_MA-R11294 -> (9E)-tetradecenoic acid + CoA + H+ in the cytosol. Hydrolysis of Fatty Acyl Coenzyme A (14:1) (No1), encoded by Acot1.
- (9E)-tetradecenoic acid + [ACP] + H+ + 6.1728e-07 prot_Q8R197 -> H2O + Cis-Tetradec-7-Enoyl-[Acyl-Carrier Protein] (N-C14:1) in the cytosol. Fatty-Acyl-Acp Hydrolase (reversible) (No1), encoded by Olah.
- H2O + Cis-Tetradec-7-Enoyl-[Acyl-Carrier Protein] (N-C14:1) + 6.1728e-07 prot_Q8R197 -> (9E)-tetradecenoic acid + [ACP] + H+ in the cytosol. Fatty-Acyl-Acp Hydrolase (No1), encoded by Olah.
- [ACP] + H+ + linoleate -> H2O + Linoleic Acid ACP (All Cis) in the cytosol. Fatty-Acyl-Acp Hydrolase (reversible) (EC 3.1.2.14), no gene assigned.
- H2O + Linoleic Acid ACP (All Cis) -> [ACP] + H+ + linoleate in the cytosol. Fatty-Acyl-Acp Hydrolase (EC 3.1.2.14), no gene assigned.
- (6Z,9Z)-octadecadienoic acid + [ACP] + H+ -> H2O + Linoelaidic Acid ACP (All Trans) in the cytosol. Fatty-Acyl-Acp Hydrolase (reversible) (EC 3.1.2.14), no gene assigned.
- H2O + Linoelaidic Acid ACP (All Trans) -> (6Z,9Z)-octadecadienoic acid + [ACP] + H+ in the cytosol. Fatty-Acyl-Acp Hydrolase (EC 3.1.2.14), no gene assigned.
- [ACP] + H+ + palmitolate + 6.1728e-07 prot_Q8R197 -> H2O + Cis-Hexadec-9-Enoyl-[Acyl-Carrier Protein] (N-C16:1) in the cytosol. Fatty-Acyl-Acp Hydrolase (reversible) (No1), encoded by Olah.
- H2O + Cis-Hexadec-9-Enoyl-[Acyl-Carrier Protein] (N-C16:1) + 6.1728e-07 prot_Q8R197 -> [ACP] + H+ + palmitolate in the cytosol. Fatty-Acyl-Acp Hydrolase (No1), encoded by Olah.
- [ACP] + H+ + stearate + 6.1728e-07 prot_Q8R197 -> H2O + Octadecanoyl-ACP (N-C18:0ACP) in the cytosol. Fatty-Acyl-Acp Hydrolase (reversible) (No1), encoded by Olah.
- H2O + Octadecanoyl-ACP (N-C18:0ACP) + 6.1728e-07 prot_Q8R197 -> [ACP] + H+ + stearate in the cytosol. Fatty-Acyl-Acp Hydrolase (No1), encoded by Olah.
- [ACP] + H+ + oleate + 6.1728e-07 prot_Q8R197 -> H2O + Cis-Octadec-11-Enoyl-[Acyl-Carrier Protein] (N-C18:1) in the cytosol. Fatty-Acyl-Acp Hydrolase (reversible) (No1), encoded by Olah.
- H2O + Cis-Octadec-11-Enoyl-[Acyl-Carrier Protein] (N-C18:1) + 6.1728e-07 prot_Q8R197 -> [ACP] + H+ + oleate in the cytosol. Fatty-Acyl-Acp Hydrolase (No1), encoded by Olah.
- [ACP] + H+ + Octadecadienoate (N-C18:2) + 6.1728e-07 prot_Q8R197 -> H2O + Octadecynoyl-ACP (N-C18:2ACP) in the cytosol. Fatty-Acyl-Acp Hydrolase (reversible) (No1), encoded by Olah.
- H2O + Octadecynoyl-ACP (N-C18:2ACP) + 6.1728e-07 prot_Q8R197 -> [ACP] + H+ + Octadecadienoate (N-C18:2) in the cytosol. Fatty-Acyl-Acp Hydrolase (No1), encoded by Olah.
- ATP + CoA + palmitolate -> pmet_MA-R02312 in the cytosol. Long-Chain-Fatty-Acid---Coa Ligase (arm), encoded by Acsbg2 or Acsl1 or Acsl3 or Acsl4 or Acsl5 or Acsl6 or Slc27a2.
- 4.6296e-05 prot_Q2XU92 + pmet_MA-R02312 -> AMP + PPi + (2E)-hexadecenoyl-CoA in the cytosol. Long-Chain-Fatty-Acid---Coa Ligase (No1), encoded by Acsbg2.
- 4.6296e-05 prot_P41216 + pmet_MA-R02312 -> AMP + PPi + (2E)-hexadecenoyl-CoA in the cytosol. Long-Chain-Fatty-Acid---Coa Ligase (No2), encoded by Acsl1.
- 4.6296e-05 prot_Q9CZW4 + pmet_MA-R02312 -> AMP + PPi + (2E)-hexadecenoyl-CoA in the cytosol. Long-Chain-Fatty-Acid---Coa Ligase (No3), encoded by Acsl3.
- 4.6296e-05 prot_Q9QUJ7 + pmet_MA-R02312 -> AMP + PPi + (2E)-hexadecenoyl-CoA in the cytosol. Long-Chain-Fatty-Acid---Coa Ligase (No4), encoded by Acsl4.
- 4.6296e-05 prot_Q8JZR0 + pmet_MA-R02312 -> AMP + PPi + (2E)-hexadecenoyl-CoA in the cytosol. Long-Chain-Fatty-Acid---Coa Ligase (No5), encoded by Acsl5.
- 4.6296e-05 prot_Q91WC3 + pmet_MA-R02312 -> AMP + PPi + (2E)-hexadecenoyl-CoA in the cytosol. Long-Chain-Fatty-Acid---Coa Ligase (No6), encoded by Acsl6.
- 4.6296e-05 prot_O35488 + pmet_MA-R02312 -> AMP + PPi + (2E)-hexadecenoyl-CoA in the cytosol. Long-Chain-Fatty-Acid---Coa Ligase (No7), encoded by Slc27a2.
- 6.1728e-07 prot_Q9QYR9 + pmet_MA-R11294 -> (9E)-tetradecenoic acid + CoA + H+ in the cytosol. Hydrolysis of Fatty Acyl Coenzyme A (14:1) (No2), encoded by Acot2.
- 6.1728e-07 prot_Q9QYR7 + pmet_MA-R11294 -> (9E)-tetradecenoic acid + CoA + H+ in the cytosol. Hydrolysis of Fatty Acyl Coenzyme A (14:1) (No3), encoded by Acot3.
- FAD [mitochondria] + heptadecanoyl-CoA [mitochondria] + 5.144e-05 prot_P51174 [cytosol] -> FADH2 [mitochondria] + Trans-Delta-2-Heptadecanoyl Coenzyme A [mitochondria]. Dehydrogenation of Heptadecanoyl Coa (No1), encoded by Acadl.
- H2O + Trans-Delta-2-Heptadecanoyl Coenzyme A -> pmet_MA-R11745 in the mitochondria. Hydrolysis of Heptadecenoyl Coa (arm), encoded by Acot13 or Acot2 or Acot7 or Acot8.
- 6.1728e-07 prot_Q9CQR4 [cytosol] + pmet_MA-R11745 [mitochondria] -> CoA [mitochondria] + H+ [mitochondria] + Trans-Delta-2-Heptadecanoic Acid [mitochondria]. Hydrolysis of Heptadecenoyl Coa (No1), encoded by Acot13.
- 6.1728e-07 prot_Q9QYR9 [cytosol] + pmet_MA-R11745 [mitochondria] -> CoA [mitochondria] + H+ [mitochondria] + Trans-Delta-2-Heptadecanoic Acid [mitochondria]. Hydrolysis of Heptadecenoyl Coa (No2), encoded by Acot2.
- 6.1728e-07 prot_Q91V12 [cytosol] + pmet_MA-R11745 [mitochondria] -> CoA [mitochondria] + H+ [mitochondria] + Trans-Delta-2-Heptadecanoic Acid [mitochondria]. Hydrolysis of Heptadecenoyl Coa (No3), encoded by Acot7.
- 6.1728e-07 prot_P58137 [cytosol] + pmet_MA-R11745 [mitochondria] -> CoA [mitochondria] + H+ [mitochondria] + Trans-Delta-2-Heptadecanoic Acid [mitochondria]. Hydrolysis of Heptadecenoyl Coa (No4), encoded by Acot8.
- H2O + trans,cis,cis-2,11,14-eicosatrienoyl-CoA -> pmet_MA-R11749 in the cytosol. Hydrolysis of Trans, Cis, Cis-2, 11, 14-Eicosatrienoyl Coenzyme A to Trans, Cis, Cis-2, 11, 14-Eicosatrienoic Acid (arm), encoded by Acot1 or Acot11 or Acot13 or Acot2 or Acot3 or Acot7.
- 6.1728e-07 prot_O55137 + pmet_MA-R11749 -> CoA + H+ + Trans,Cis,Cis-2,11,14-Eicosatrienoic Acid in the cytosol. Hydrolysis of Trans, Cis, Cis-2, 11, 14-Eicosatrienoyl Coenzyme A to Trans, Cis, Cis-2, 11, 14-Eicosatrienoic Acid (No1), encoded by Acot1.
- pmet_MA-R11749 + 6.1728e-07 prot_Q8VHQ9 -> CoA + H+ + Trans,Cis,Cis-2,11,14-Eicosatrienoic Acid in the cytosol. Hydrolysis of Trans, Cis, Cis-2, 11, 14-Eicosatrienoyl Coenzyme A to Trans, Cis, Cis-2, 11, 14-Eicosatrienoic Acid (No2), encoded by Acot11.
- 6.1728e-07 prot_Q9CQR4 + pmet_MA-R11749 -> CoA + H+ + Trans,Cis,Cis-2,11,14-Eicosatrienoic Acid in the cytosol. Hydrolysis of Trans, Cis, Cis-2, 11, 14-Eicosatrienoyl Coenzyme A to Trans, Cis, Cis-2, 11, 14-Eicosatrienoic Acid (No3), encoded by Acot13.
- 6.1728e-07 prot_Q9QYR9 + pmet_MA-R11749 -> CoA + H+ + Trans,Cis,Cis-2,11,14-Eicosatrienoic Acid in the cytosol. Hydrolysis of Trans, Cis, Cis-2, 11, 14-Eicosatrienoyl Coenzyme A to Trans, Cis, Cis-2, 11, 14-Eicosatrienoic Acid (No4), encoded by Acot2.
- 6.1728e-07 prot_Q9QYR7 + pmet_MA-R11749 -> CoA + H+ + Trans,Cis,Cis-2,11,14-Eicosatrienoic Acid in the cytosol. Hydrolysis of Trans, Cis, Cis-2, 11, 14-Eicosatrienoyl Coenzyme A to Trans, Cis, Cis-2, 11, 14-Eicosatrienoic Acid (No5), encoded by Acot3.
- 6.1728e-07 prot_Q91V12 + pmet_MA-R11749 -> CoA + H+ + Trans,Cis,Cis-2,11,14-Eicosatrienoic Acid in the cytosol. Hydrolysis of Trans, Cis, Cis-2, 11, 14-Eicosatrienoyl Coenzyme A to Trans, Cis, Cis-2, 11, 14-Eicosatrienoic Acid (No6), encoded by Acot7.
- ocosatetraenoylcarnitine [cytosol] -> ocosatetraenoylcarnitine [mitochondria]. Transport into the Mitochondria (Carnitine), encoded by Slc25a20.
- ocosatetraenoylcarnitine [mitochondria] -> ocosatetraenoylcarnitine [cytosol]. Transport into the Mitochondria (Carnitine) (reversible), encoded by Slc25a20.
- eicosanoylcarnitine [cytosol] -> eicosanoylcarnitine [mitochondria]. Transport into the Mitochondria (Carnitine), encoded by Slc25a20.
- eicosanoylcarnitine [mitochondria] -> eicosanoylcarnitine [cytosol]. Transport into the Mitochondria (Carnitine) (reversible), encoded by Slc25a20.
- L-palmitoylcarnitine [cytosol] -> L-palmitoylcarnitine [mitochondria]. C160 Transport into the Mitochondria, encoded by Slc25a20.
- L-palmitoylcarnitine [mitochondria] -> L-palmitoylcarnitine [cytosol]. C160 Transport into the Mitochondria (reversible), encoded by Slc25a20.
- palmitoleoyl-carnitine [cytosol] -> palmitoleoyl-carnitine [mitochondria]. C161 Transport into the Mitochondria (EC 2.3.1.21), encoded by Slc25a20.
- palmitoleoyl-carnitine [mitochondria] -> palmitoleoyl-carnitine [cytosol]. C161 Transport into the Mitochondria (reversible) (EC 2.3.1.21), encoded by Slc25a20.
- stearoylcarnitine [cytosol] -> stearoylcarnitine [mitochondria]. C180 Transport into the Mitochondria, encoded by Slc25a20.
- stearoylcarnitine [mitochondria] -> stearoylcarnitine [cytosol]. C180 Transport into the Mitochondria (reversible), encoded by Slc25a20.
- arachidonyl-carnitine [cytosol] -> arachidonyl-carnitine [mitochondria]. Arachidonic Acid Transport into the Mitochondria, encoded by Slc25a20.
- arachidonyl-carnitine [mitochondria] -> arachidonyl-carnitine [cytosol]. Arachidonic Acid Transport into the Mitochondria (reversible), encoded by Slc25a20.
- docosahexaenoylcarnitine [cytosol] -> docosahexaenoylcarnitine [mitochondria]. C226 Transport into the Mitochondria, no gene assigned.
- docosahexaenoylcarnitine [mitochondria] -> docosahexaenoylcarnitine [cytosol]. C226 Transport into the Mitochondria (reversible), no gene assigned.
- (7Z,10Z,13Z,16Z,19Z)-docosapentaenoylcarnitine [cytosol] -> (7Z,10Z,13Z,16Z,19Z)-docosapentaenoylcarnitine [mitochondria]. Transport into the Mitochondria (Carnitine), encoded by Slc25a20.
- (7Z,10Z,13Z,16Z,19Z)-docosapentaenoylcarnitine [mitochondria] -> (7Z,10Z,13Z,16Z,19Z)-docosapentaenoylcarnitine [cytosol]. Transport into the Mitochondria (Carnitine) (reversible), encoded by Slc25a20.
- (4Z,7Z,10Z,13Z,16Z)-docosapentaenoylcarnitine [cytosol] -> (4Z,7Z,10Z,13Z,16Z)-docosapentaenoylcarnitine [mitochondria]. Transport into the Mitochondria (Carnitine) (EC 3.5.4.12), encoded by Slc25a20.
- (4Z,7Z,10Z,13Z,16Z)-docosapentaenoylcarnitine [mitochondria] -> (4Z,7Z,10Z,13Z,16Z)-docosapentaenoylcarnitine [cytosol]. Transport into the Mitochondria (Carnitine) (reversible) (EC 3.5.4.12), encoded by Slc25a20.
- eicosatrienoylcarnitine [cytosol] -> eicosatrienoylcarnitine [mitochondria]. Transport into the Mitochondria (Carnitine), encoded by Slc25a20.
- eicosatrienoylcarnitine [mitochondria] -> eicosatrienoylcarnitine [cytosol]. Transport into the Mitochondria (Carnitine) (reversible), encoded by Slc25a20.
- 2,6-dimethylheptanoyl-carnitine [cytosol] -> 2,6-dimethylheptanoyl-carnitine [mitochondria]. Transport of 2, 6 Dimethylheptanoyl Carnitine, Mitochondrial (EC 2.5.1.1), no gene assigned.
- 2,6-dimethylheptanoyl-carnitine [mitochondria] -> 2,6-dimethylheptanoyl-carnitine [cytosol]. Transport of 2, 6 Dimethylheptanoyl Carnitine, Mitochondrial (reversible) (EC 2.5.1.1), no gene assigned.
- 4,8-dimethylnonanoylcarnitine [cytosol] -> 4,8-dimethylnonanoylcarnitine [mitochondria]. 4, 8 Dimethylnonanoyl Carnitine Transport, Mitochondrial (EC 2.3.1.21), no gene assigned.
- 4,8-dimethylnonanoylcarnitine [mitochondria] -> 4,8-dimethylnonanoylcarnitine [cytosol]. 4, 8 Dimethylnonanoyl Carnitine Transport, Mitochondrial (reversible) (EC 2.3.1.21), no gene assigned.
- (8Z,11Z,14Z,17Z)-eicosatetraenoylcarnitine [cytosol] -> (8Z,11Z,14Z,17Z)-eicosatetraenoylcarnitine [mitochondria]. Transport of 8Z,11Z,14Z,17Z-Eicosatetraenoylcarnitine, Mitochondrial, encoded by Slc25a20.
- (8Z,11Z,14Z,17Z)-eicosatetraenoylcarnitine [mitochondria] -> (8Z,11Z,14Z,17Z)-eicosatetraenoylcarnitine [cytosol]. Transport of 8Z,11Z,14Z,17Z-Eicosatetraenoylcarnitine, Mitochondrial (reversible), encoded by Slc25a20.
- FADH2 + Electron Transfer Flavoprotein Oxidized -> FAD + Electron Transfer Flavoprotein Reduced in the mitochondria. Electron Transfer Flavoprotein, encoded by Etfa and Etfb.
- ubiquinone [mitochondria] + Electron Transfer Flavoprotein Reduced [mitochondria] + 1.1292e-06 prot_Q921G7 [cytosol] -> ubiquinol [mitochondria] + Electron Transfer Flavoprotein Oxidized [mitochondria]. Electron Transfer Flavoprotein-Ubiquinone Oxidoreductase (No1), encoded by Etfdh.
- heptadecanoylcarnitine [cytosol] -> heptadecanoylcarnitine [mitochondria]. Heptadecanoate Transport into the Mitochondria (EC 1.1.1.88), encoded by Slc25a20.
- heptadecanoylcarnitine [mitochondria] -> heptadecanoylcarnitine [cytosol]. Heptadecanoate Transport into the Mitochondria (reversible) (EC 1.1.1.88), encoded by Slc25a20.
- (6Z,9Z)-octadecadienoylcarnitine [cytosol] -> (6Z,9Z)-octadecadienoylcarnitine [mitochondria]. Transport into the Mitochondria (Carnitine) (EC 4.4.1.5), encoded by Slc25a20.
- (6Z,9Z)-octadecadienoylcarnitine [mitochondria] -> (6Z,9Z)-octadecadienoylcarnitine [cytosol]. Transport into the Mitochondria (Carnitine) (reversible) (EC 4.4.1.5), encoded by Slc25a20.
- linoleic-carnitine [cytosol] -> linoleic-carnitine [mitochondria]. Transport into the Mitochondria (Carnitine), encoded by Slc25a20.
- linoleic-carnitine [mitochondria] -> linoleic-carnitine [cytosol]. Transport into the Mitochondria (Carnitine) (reversible), encoded by Slc25a20.
- gamma-linolenoylcarnitine [cytosol] -> gamma-linolenoylcarnitine [mitochondria]. Transport into the Mitochondria (Carnitine), encoded by Slc25a20.
- gamma-linolenoylcarnitine [mitochondria] -> gamma-linolenoylcarnitine [cytosol]. Transport into the Mitochondria (Carnitine) (reversible), encoded by Slc25a20.
- pentadecanoylcarnitine [cytosol] -> pentadecanoylcarnitine [mitochondria]. Pentadecanoate Transport into the Mitochondria (EC 4.2.1.17), encoded by Slc25a20.
- pentadecanoylcarnitine [mitochondria] -> pentadecanoylcarnitine [cytosol]. Pentadecanoate Transport into the Mitochondria (reversible) (EC 4.2.1.17), encoded by Slc25a20.
- (6Z,9Z,12Z,15Z)-octadecatetraenoylcarnitine [cytosol] -> (6Z,9Z,12Z,15Z)-octadecatetraenoylcarnitine [mitochondria]. Transport into the Mitochondria (Carnitine) (EC 2.4.99.7), encoded by Slc25a20.
- (6Z,9Z,12Z,15Z)-octadecatetraenoylcarnitine [mitochondria] -> (6Z,9Z,12Z,15Z)-octadecatetraenoylcarnitine [cytosol]. Transport into the Mitochondria (Carnitine) (reversible) (EC 2.4.99.7), encoded by Slc25a20.
- (5Z,8Z,11Z,14Z,17Z)-eicosapentaenoylcarnitine [cytosol] -> (5Z,8Z,11Z,14Z,17Z)-eicosapentaenoylcarnitine [mitochondria]. Transport into the Mitochondria (Carnitine) (EC 1.11.1.7), encoded by Slc25a20.
- (5Z,8Z,11Z,14Z,17Z)-eicosapentaenoylcarnitine [mitochondria] -> (5Z,8Z,11Z,14Z,17Z)-eicosapentaenoylcarnitine [cytosol]. Transport into the Mitochondria (Carnitine) (reversible) (EC 1.11.1.7), encoded by Slc25a20.
- tetradecenoylcarnitine(5) [cytosol] -> tetradecenoylcarnitine(5) [mitochondria]. Transport into the Mitochondria (Carnitine) (EC 2.7.1.28), encoded by Slc25a20.
- tetradecenoylcarnitine(5) [mitochondria] -> tetradecenoylcarnitine(5) [cytosol]. Transport into the Mitochondria (Carnitine) (reversible) (EC 2.7.1.28), encoded by Slc25a20.
- tetradecenoylcarnitine(5) [cytosol] -> tetradecenoylcarnitine(5) [extracellular]. Transport of Myristoyl Carnitine into Extra Cellular Space, no gene assigned.
- NAD+ + (3S)-3-hydroxylinoleoyl-CoA -> H+ + NADH + 3-oxolinoleoyl-CoA in the cytosol. 3-Hydroxyacyl Coenzyme A Dehydrogenase (EC 1.1.1.35), no gene assigned.
- H+ + NADH + 3-oxolinoleoyl-CoA -> NAD+ + (3S)-3-hydroxylinoleoyl-CoA in the cytosol. 3-Hydroxyacyl Coenzyme A Dehydrogenase (reversible) (EC 1.1.1.35), no gene assigned.
- NAD+ + (3S)-3-hydroxy-cis,cis-palmito-7,10-dienoyl-CoA -> H+ + NADH + 3-oxo-cis,cis-7,10-hexadecadienoyl-CoA in the cytosol. 3-Hydroxyacyl Coenzyme A Dehydrogenase (EC 1.1.1.35), no gene assigned.
- H+ + NADH + 3-oxo-cis,cis-7,10-hexadecadienoyl-CoA -> NAD+ + (3S)-3-hydroxy-cis,cis-palmito-7,10-dienoyl-CoA in the cytosol. 3-Hydroxyacyl Coenzyme A Dehydrogenase (reversible) (EC 1.1.1.35), no gene assigned.
- NAD+ + 3(S)-hydroxy-(5Z,8Z)-tetradecadienoyl-CoA -> H+ + NADH + 3-oxo-cis,cis-5,8-tetradecadienoyl-CoA in the cytosol. 3-Hydroxyacyl Coenzyme A Dehydrogenase (EC 1.1.1.35), no gene assigned.
- H+ + NADH + 3-oxo-cis,cis-5,8-tetradecadienoyl-CoA -> NAD+ + 3(S)-hydroxy-(5Z,8Z)-tetradecadienoyl-CoA in the cytosol. 3-Hydroxyacyl Coenzyme A Dehydrogenase (reversible) (EC 1.1.1.35), no gene assigned.
- NAD+ + (3S)-3-hydroxydodec-cis-6-enoyl-CoA -> H+ + NADH + 3-oxolaur-6-cis-enoyl-CoA in the cytosol. 3-Hydroxyacyl Coenzyme A Dehydrogenase (EC 1.1.1.35), no gene assigned.
- H+ + NADH + 3-oxolaur-6-cis-enoyl-CoA -> NAD+ + (3S)-3-hydroxydodec-cis-6-enoyl-CoA in the cytosol. 3-Hydroxyacyl Coenzyme A Dehydrogenase (reversible) (EC 1.1.1.35), no gene assigned.
- NAD+ + (S)-3-hydroxypalmitoleoyl-CoA -> H+ + NADH + 3-oxopalmitoleoyl-CoA in the cytosol. 3-Hydroxyacyl Coenzyme A Dehydrogenase (EC 1.1.1.35), no gene assigned.
- H+ + NADH + 3-oxopalmitoleoyl-CoA -> NAD+ + (S)-3-hydroxypalmitoleoyl-CoA in the cytosol. 3-Hydroxyacyl Coenzyme A Dehydrogenase (reversible) (EC 1.1.1.35), no gene assigned.
- NAD+ + cis-(3S)-hydroxytetradec-7-enoyl-CoA -> H+ + NADH + 3-oxomyrist-7-enoyl-CoA in the cytosol. 3-Hydroxyacyl Coenzyme A Dehydrogenase (EC 1.1.1.35), no gene assigned.
- H+ + NADH + 3-oxomyrist-7-enoyl-CoA -> NAD+ + cis-(3S)-hydroxytetradec-7-enoyl-CoA in the cytosol. 3-Hydroxyacyl Coenzyme A Dehydrogenase (reversible) (EC 1.1.1.35), no gene assigned.
- NAD+ + 3(S)-3-Hydroxydodecen-(5Z)-Oyl Coenzyme A -> H+ + NADH + 3-Oxolaur-Cis-5-Enoyl Coenzyme A in the cytosol. 3-Hydroxyacyl Coenzyme A Dehydrogenase (EC 1.1.1.35), no gene assigned.
- H+ + NADH + 3-Oxolaur-Cis-5-Enoyl Coenzyme A -> NAD+ + 3(S)-3-Hydroxydodecen-(5Z)-Oyl Coenzyme A in the cytosol. 3-Hydroxyacyl Coenzyme A Dehydrogenase (reversible) (EC 1.1.1.35), no gene assigned.
- ATP + CoA + phytanic acid -> AMP + PPi + 3(S)-Phytanoyl Coenzyme A in the cytosol. Phytanate- Coenzyme A Ligase (EC 6.2.1.24), no gene assigned.
- AMP + PPi + 3(S)-Phytanoyl Coenzyme A -> ATP + CoA + phytanic acid in the cytosol. Phytanate- Coenzyme A Ligase (reversible) (EC 6.2.1.24), no gene assigned.
- (4Z,7Z,10Z,13Z,16Z,19Z)-docosahexaenoyl-CoA + 3 H+ + NADPH -> (7Z,10Z,13Z,16Z)-docosatetraenoyl-CoA + NADP+ in the cytosol. RE3147C, no gene assigned.
- (7Z,10Z,13Z,16Z)-docosatetraenoyl-CoA + NADP+ -> (4Z,7Z,10Z,13Z,16Z,19Z)-docosahexaenoyl-CoA + 3 H+ + NADPH in the cytosol. RE3147C (reversible), no gene assigned.
- 2-trans-9,12,15,18-all-cis-tetracosapentaenoyl-CoA + H+ + NADPH -> NADP+ + Tetracosa-9,12,15,18-All-Cis-Tetraenoyl Coenzyme A in the cytosol. RE3150C, no gene assigned.
- NADP+ + Tetracosa-9,12,15,18-All-Cis-Tetraenoyl Coenzyme A -> 2-trans-9,12,15,18-all-cis-tetracosapentaenoyl-CoA + H+ + NADPH in the cytosol. RE3150C (reversible), no gene assigned.
- NAD+ + 24(R),25(R)-Varanoyl Coenzyme A -> H+ + NADH + 24-Oxo-25(R)-Trihydroxycoprostanoyl Coenzyme A in the cytosol. 3-Hydroxyacyl Coenzyme A Dehydrogenase (EC 1.1.1.35), no gene assigned.
- H+ + NADH + 24-Oxo-25(R)-Trihydroxycoprostanoyl Coenzyme A -> NAD+ + 24(R),25(R)-Varanoyl Coenzyme A in the cytosol. 3-Hydroxyacyl Coenzyme A Dehydrogenase (reversible) (EC 1.1.1.35), no gene assigned.
- decanoic acid [cytosol] -> decanoic acid [endoplasmic reticulum]. Transport of Decanoate (N-C10:0) into the E.R. by Diffusion, no gene assigned.
- decanoic acid [endoplasmic reticulum] -> decanoic acid [cytosol]. Transport of Decanoate (N-C10:0) into the E.R. by Diffusion (reversible), no gene assigned.
- H+ [endoplasmic reticulum] + NADPH [endoplasmic reticulum] + O2 [endoplasmic reticulum] + decanoic acid [endoplasmic reticulum] + 0.00010808 prot_Q9EP75 [cytosol] + 0.00010808 prot_Q99N16 [cytosol] -> H2O [endoplasmic reticulum] + NADP+ [endoplasmic reticulum] + W-Hydroxydecanoicacid [endoplasmic reticulum]. Fatty Acid Omega Oxidation (Mc10->W-Ohmc10), Endoplasmatic Reticulum (No1), encoded by Cyp4f14 and Cyp4f18.
- W-Hydroxydecanoicacid [endoplasmic reticulum] -> W-Hydroxydecanoicacid [cytosol]. Transport of W-Hydroxydecanoic Acid by Diffusion, no gene assigned.
- W-Hydroxydecanoicacid [cytosol] -> W-Hydroxydecanoicacid [endoplasmic reticulum]. Transport of W-Hydroxydecanoic Acid by Diffusion (reversible), no gene assigned.
- H2O + 2 NAD+ + W-Hydroxydecanoicacid + 0.00015873 prot_P28474 + 0.00015873 prot_P47740 -> 3 H+ + 2 NADH + Sebacicacid in the cytosol. Fatty Acid Omega Oxidation (W-Ohmc10->Dc10) (No1), encoded by Adh5 and Aldh3a2.
- behenic acid [cytosol] -> behenic acid [endoplasmic reticulum]. Transport of Docosanoic Acid by Diffusion, no gene assigned.
- behenic acid [endoplasmic reticulum] -> behenic acid [cytosol]. Transport of Docosanoic Acid by Diffusion (reversible), no gene assigned.
- behenic acid [endoplasmic reticulum] + 2 H+ [endoplasmic reticulum] + 3 NADPH [endoplasmic reticulum] + 3 O2 [endoplasmic reticulum] + 0.00032425 prot_Q9EP75 [cytosol] + 0.00032425 prot_Q99N16 [cytosol] -> 4 H2O [endoplasmic reticulum] + 3 NADP+ [endoplasmic reticulum] + Docosanedioicacid [endoplasmic reticulum]. Fatty Acid Omega Oxidation by Hydroxylases (C22->C22Dc), Endoplasmatic Reticulum (No1), encoded by Cyp4f14 and Cyp4f18.

Subsystem: Fatty acid oxidation